One subsystem of Serinicoccus-marinus (paromita98/RECONSTRUCTION-OF-GENOME-SCALE-METABOLIC-MODEL), a genome-scale metabolic model of Serinicoccus marinus: 3 reactions and 4 genes.

- H+ + NADH + Maleylacetate => NAD + 3-Oxoadipate in the cytosol. 3-oxoadipate:NAD+ oxidoreductase (EC 1.3.1.32), encoded by NZ_CP043808_1_1169361_1170830 or NZ_CP043808_1_118565_117198 or NZ_CP043808_1_1233613_1234986 or NZ_CP043808_1_1243233_1244681.
- H+ + NADPH + Maleylacetate => NADP + 3-Oxoadipate in the cytosol. 3-oxoadipate:NADP+ oxidoreductase (EC 1.3.1.32), encoded by NZ_CP043808_1_1169361_1170830 or NZ_CP043808_1_118565_117198 or NZ_CP043808_1_1233613_1234986 or NZ_CP043808_1_1243233_1244681.
- H+ + NADH + 5-Methylmaleylacetate => NAD + 2-Methyl-3-oxoadipate in the cytosol. maleylacetate reductase (EC 1.3.1.32), encoded by NZ_CP043808_1_1169361_1170830 or NZ_CP043808_1_118565_117198 or NZ_CP043808_1_1233613_1234986 or NZ_CP043808_1_1243233_1244681.

Subsystem: 4-sulfocatechol degradation